iJS747 (opencobra/m_model_collection): Central Metabolism
Organism: Geobacter sulfurreducens PCA
3 reactions and 8 genes.
The model file names no subsystems; reactions are grouped by the subsystem or pathway that their identifiers have in BiGG, VMH, KEGG or MetaCyc, so a group may be only a fragment of its pathway.

reaction | equation | compartment | EC | gene rule | PMID
mercury(II) reductase | hg2 + nadph <=> h + hg0 + nadp | cytoplasm | - | GSU1315 or GSU3424 | -
pyruvate synthase | pyr + coa + fdxo-4:2 <=> fdxr-4:2 + co2 + h + accoa | cytoplasm | - | GSU0097 or (GSU1860 and GSU1859 and GSU1861 and GSU1862) | -
pyruvate phosphate dikinase | pyr + pi + atp => ppi + pep + h + amp | cytoplasm | 2.7.9.1 | GSU0580 | -

Genes: GSU1315, GSU3424, GSU0097, GSU1860, GSU1859, GSU1861, GSU1862, GSU0580